SRR9205536.asm1 (Gibbons-Lab/2021_microbiome_course_data): Reactions with no subsystem
Organism: an organism or community that the file does not name
27 reactions and 21 genes.

reaction | equation | compartment | EC | gene rule | PMID
Aryl alcohol dehydrogenase | Nicotinamide adenine dinucleotide - reduced + Phenylacetaldehyde ⇌ Nicotinamide adenine dinucleotide + Phenylethyl alcohol | cytosol | - | - | -
Phosphoribosylaminoimidazole carboxylase | 5-amino-1-(5-phospho-D-ribosyl)imidazole + ATP + CO2 + H2O → 5-Carboxyamino-1-(5-phospho-D-ribosyl)imidazole + ADP + 2 H+ + Phosphate | cytosol | - | k141_5_21 | -
Phosphoribosylaminoimidazole carboxymutase | 5-Carboxyamino-1-(5-phospho-D-ribosyl)imidazole → 5-amino-1-(5-phospho-D-ribosyl)imidazole-4-carboxylate | cytosol | - | k141_5_22 | -
L-alanine dehydrogenase | 2 H+ + Nicotinamide adenine dinucleotide - reduced + Ammonia + Pyruvate → L-Alanine + H2O + Nicotinamide adenine dinucleotide | cytosol | - | k141_53_24 | -
Biomass reaction | 0.000223 10-Formyltetrahydrofolate + 0.513689 L-Alanine + 0.000223 S-Adenosyl-L-methionine + 0.295792 L-Arginine + 0.241055 L-Asparagine + 0.241055 L-Aspartate + 54.1248 ATP + 0.005205 Calcium + 0.005205 Chloride + 0.000576 Coenzyme A + 0.0001 Co2+ + 0.133508 CTP + 0.000709 Copper + 0.09158 L-Cysteine + 0.026166 DATP + 0.027017 DCTP + 0.027017 DGTP + 0.026166 DTTP + 0.000223 Flavin adenine dinucleotide oxidized + 0.006715 Fe2+ + 0.007808 Iron (Fe3+) + 0.26316 L-Glutamine + 0.26316 L-Glutamate + 0.612638 Glycine + 0.215096 GTP + 48.6015 H2O + 0.094738 L-Histidine + 0.290529 L-Isoleucine + 0.195193 Potassium + 0.450531 L-Leucine + 0.343161 L-Lysine + 0.153686 L-Methionine + 0.008675 Magnesium + 0.000223 5,10-Methylenetetrahydrofolate + 0.000691 Manganese + 0.0001 Menaquinol 8 + 0.001831 Nicotinamide adenine dinucleotide + 0.000447 Nicotinamide adenine dinucleotide phosphate + 0.185265 L-Phenylalanine + 0.221055 L-Proline + 0.000223 Pyridoxal 5'-phosphate + 0.000223 Riboflavin C17H20N4O6 + 0.215792 L-Serine + 0.004338 Sulfate + 0.000223 5,6,7,8-Tetrahydrofolate + 0.000223 Thiamine diphosphate + 0.253687 L-Threonine + 0.056843 L-Tryptophan + 0.137896 L-Tyrosine + 0.1 Undecaprenyl-diphospho-N-acetylmuramoyl-(N-acetylglucosamine)-L-ala-D-glu-meso-2,6-diaminopimeloyl-D-ala-D-ala + 0.144104 UTP + 0.423162 L-Valine + 0.000341 Zinc → 53.95 ADP + 53.95 H+ + 53.9457 Phosphate + 0.773903 Diphosphate | cytosol | - | - | -
L-aspartate oxidase (deaminating; oxaloacetate) | L-Aspartate + H2O + O2 → Hydrogen peroxide + H+ + Ammonia + Oxaloacetate | cytosol | - | k141_68_376 | -
Catalase  periplasm | 2 Hydrogen peroxide → 2 H2O + O2 | periplasm | - | k141_66_54 | -
CTP synthase (NH3) | ATP + Ammonia + UTP → ADP + CTP + H+ + Phosphate | cytosol | - | k141_30_67 | -
FGFT | N2-Formyl-N1-(5-phospho-D-ribosyl)glycinamide + 2 H+ + 5,6,7,8-Tetrahydrofolate → N1-(5-Phospho-D-ribosyl)glycinamide + H2O + 5,10-Methenyltetrahydrofolate | cytosol | - | k141_31_37 or k141_5_16 | -
Fumarate reductase NADH | Fumarate + H+ + Nicotinamide adenine dinucleotide - reduced → Nicotinamide adenine dinucleotide + Succinate | cytosol | - | k141_5_105 | -
Aldose 1 epimerase | D-Galactose ⇌ Alpha D galactose | cytosol | - | k141_66_36 | -
Galactokinase | Alpha D galactose + ATP → ADP + Alpha-D-Galactose 1-phosphate + H+ | cytosol | - | k141_35_6 | -
Glutamine synthetase | ATP + L-Glutamate + Ammonia → ADP + L-Glutamine + Phosphate | cytosol | - | k141_35_110 | -
Glutamyl tRNA synthetase | ATP + L-Glutamate + TRNA (Glu) → AMP + L-Glutamyl-tRNA(Glu) + Diphosphate | cytosol | - | k141_66_35 | -
Glycine oxidoreductase (NADH) | Glyoxylate + 2 H+ + Nicotinamide adenine dinucleotide - reduced + Ammonia → Glycine + H2O + Nicotinamide adenine dinucleotide | cytosol | - | k141_53_24 | -
Histidinol dehydrogenase | L-Histidinol + Nicotinamide adenine dinucleotide → 2 H+ + L-Histidinal + Nicotinamide adenine dinucleotide - reduced | cytosol | - | k141_49_29 | -
Histidinal dehydrogenase | H2O + L-Histidinal + Nicotinamide adenine dinucleotide → H+ + L-Histidine + Nicotinamide adenine dinucleotide - reduced | cytosol | - | k141_49_29 | -
2C-methyl-D-erythritol 2,4 cyclodiphosphate dehydratase (FRDX) | 2-C-methyl-D-erythritol 2,4-cyclodiphosphate + 2 Reduced ferredoxin + H+ → 2 Oxidized ferredoxin + 1-hydroxy-2-methyl-2-(E)-butenyl 4-diphosphate + H2O | cytosol | - | k141_68_126 | -
NADH peroxidase | Hydrogen peroxide + H+ + Nicotinamide adenine dinucleotide - reduced → 2 H2O + Nicotinamide adenine dinucleotide | cytosol | 1.11.1.1 | k141_68_120 and k141_68_121 | -
NADH oxidase | H+ + Nicotinamide adenine dinucleotide - reduced + O2 → Hydrogen peroxide + Nicotinamide adenine dinucleotide | cytosol | 1.6.3.1, 1.6.3.3 | k141_53_8 | -
PDC | 2-(alpha-Hydroxyethyl)thiamine diphosphate ⇌ Acetaldehyde + Thiamine diphosphate | cytosol | - | - | -
Pyruvate acetaldehydetransferase (decarboxylating) | 2 H+ + Pyruvate + Thiamine diphosphate → 2-(alpha-Hydroxyethyl)thiamine diphosphate + CO2 | cytosol | - | k141_44_33 | -
2-aceto-2-hydroxybutanoate synthase | 2-(alpha-Hydroxyethyl)thiamine diphosphate + 2-Oxobutanoate → (S)-2-Aceto-2-hydroxybutanoate + H+ + Thiamine diphosphate | cytosol | - | k141_44_33 | -
Acetolactate synthase | 2-(alpha-Hydroxyethyl)thiamine diphosphate + Pyruvate → (S)-2-Acetolactate + H+ + Thiamine diphosphate | cytosol | - | k141_44_33 | -
Phosphonate hydrogenase (periplasm) | H2O + Phosphonate → Hydrogen + Phosphate | periplasm | - | k141_66_29 | -
Prenyl transferase | Farnesyl diphosphate + 4 Isopentenyl diphosphate → All-trans-Heptaprenyl diphosphate + 4 Diphosphate | cytosol | - | k141_37_195 | -
Urease | H2O + Urea → CO2 + 2 Ammonia | cytosol | - | - | -